Fatty acid biosynthesis, mitochondria in Saccharomyces cerevisiae S288C
Subsystem of The Consensus Genome-Scale Metabolic Model of Yeast (kaistsystemsbiology/MEResource), a genome-scale metabolic model of Saccharomyces cerevisiae S288C. It holds 3 reactions and 2 genes.
The model file names no subsystems; reactions are grouped by the subsystem or pathway that their identifiers have in BiGG, VMH, KEGG or MetaCyc, so a group may be only a fragment of its pathway.

1. 3-oxoacyl-ACP reductase (3-hydroxybutanoyl-ACP) (3OAR40_m), EC 1.1.1.100
   H+ + NADPH + acetoacetyl-ACP => NADP(+) + 3-hydroxybutanoyl-ACP  (mitochondrion)
   Genes: OAR1 [YKL055C]
   Evidence: PMID 9388293

2. 3-oxoacyl-ACP reductase (3-hydroxyhexanoyl-ACP) (3OAR60_m), EC 1.1.1.100
   H+ + NADPH + 3-oxo-hexanoyl-ACP => NADP(+) + 3-hydroxyhexanoyl-ACP  (mitochondrion)
   Genes: OAR1 [YKL055C]
   Evidence: PMID 9388293

3. 3-hydroxyacyl-thioester dehydratase (trans-hex-2-enoyl-ACP) (3HAD61_m), EC 4.2.1.-
   3-hydroxyhexanoyl-ACP <=> H2O + trans-hex-2-enoyl-ACP  (mitochondrion)
   Genes: HTD2 [YHR067W]
   Evidence: PMID 15387819